Cardiolipin Biosynthesis CL(20:3(11Z,14Z,17Z)/22:6(4Z,7Z,10Z,13Z,16Z,19Z)/20:2(11Z,14Z)/20:4(5Z,8Z,11Z,14Z)) (SMP0256333)

Organism: Homo sapiens
Category: Metabolite Pathway / Metabolic

Description
Cardiolipin (CL) is an important component of the inner mitochondrial membrane where it constitutes about 20% of the total lipid composition. It is essential for the optimal function of numerous enzymes that are involved in mitochondrial energy metabolism (Wikipedia). Cardiolipin biosynthesis occurs mainly in the mitochondria, but there also exists an alternative synthesis route for CDP-diacylglycerol that takes place in the endoplasmic reticulum. This second route may supplement this pathway. All membrane-localized enzymes are coloured dark green in the image. First, dihydroxyacetone phosphate (or glycerone phosphate) from glycolysis is used by the cytosolic enzyme glycerol-3-phosphate dehydrogenase [NAD(+)] to synthesize sn-glycerol 3-phosphate. Second, the mitochondrial outer membrane enzyme glycerol-3-phosphate acyltransferase esterifies an acyl-group to the sn-1 position of sn-glycerol 3-phosphate to form 1-acyl-sn-glycerol 3-phosphate (lysophosphatidic acid or LPA). Third, the enzyme 1-acyl-sn-glycerol-3-phosphate acyltransferase converts LPA into phosphatidic acid (PA or 1,2-diacyl-sn-glycerol 3-phosphate) by esterifying an acyl-group to the sn-2 position of the glycerol backbone. PA is then transferred to the inner mitochondrial membrane to continue cardiolipin synthesis. Fourth, magnesium-dependent phosphatidate cytidylyltransferase catalyzes the conversion of PA into CDP-diacylglycerol. Fifth, CDP-diacylglycerol--glycerol-3-phosphate 3-phosphatidyltransferase synthesizes phosphatidylglycerophosphate (PGP). Sixth, phosphatidylglycerophosphatase and protein-tyrosine phosphatase dephosphorylates PGP to form phosphatidylglycerol (PG). Last, cardiolipin synthase catalyzes the synthesis of cardiolipin by transferring a phosphatidyl group from a second CDP-diacylglycerol to PG. It requires a divalent metal cation cofactor.

Proteins
Glycerol-3-phosphate dehydrogenase [NAD(+)], cytoplasmic (GPD1, P21695); 1-Acyl-sn-glycerol-3-phosphate acyltransferase epsilon (AGPAT5, Q9NUQ2); Phosphatidate cytidylyltransferase 2 (CDS2, O95674); CDP-diacylglycerol--glycerol-3-phosphate 3-phosphatidyltransferase, mitochondrial (PGS1, Q32NB8); Phosphatidylglycerophosphatase and protein-tyrosine phosphatase 1 (PTPMT1, Q8WUK0); Cardiolipin synthase (CRLS1, Q9UJA2); Glycerol-3-phosphate acyltransferase

Genes in the diagram
GPAM

Metabolites
Coenzyme A; Cytidine monophosphate; Cytidine triphosphate; Dihydroxyacetone phosphate; Docosahexaenoyl-CoA; Eicosatrienoyl-CoA; Glycerol 3-phosphate; Hydrogen Ion; NAD; NADH; PG(16:0/16:0); Phosphate; Pyrophosphate; Water

Reactions among these elements
1. Dihydroxyacetone phosphate + NADH => Glycerol 3-phosphate + NAD; catalyst: Glycerol-3-phosphate dehydrogenase [NAD(+)], cytoplasmic (GPD1)

References
PMID 16678169, PMID 21173190, PMID 22409430, PMID 16460752, PMID 24549054, PMID 7772607, PMID 14702039, PMID 17974005